Pathway: Protein export - Anaplasma marginale Dawn
KEGG pathway amw03060
Organism: Anaplasma marginale Dawn (Prokaryotes > Bacteria > Alphaproteobacteria > Anaplasma)
The steps and any description are KEGG's general ones. This genome's genes are matched to them by orthology.
Class: Genetic Information Processing > Folding, sorting and degradation

[Genes]
- U370_00950: preprotein translocase subunit SecE [K03073]
- U370_00090: preprotein translocase subunit SecG [K03075]
- U370_04670: preprotein translocase subunit SecD [K03072]
- U370_04470: preprotein translocase subunit SecF [K03074]
- U370_03825: preprotein translocase subunit YajC [K03210]
- U370_01720: insertase [K03217]
- secA (U370_04220): preprotein translocase subunit SecA [K03070; EC 7.4.2.8]
- U370_00425: preprotein translocase subunit SecB [K03071]
- U370_03150: signal recognition particle protein Srp54 [K03106; EC 3.6.5.4]
- U370_04255: cell division protein FtsY [K03110]
- U370_01455: preprotein translocase subunit TatA [K03116]
- U370_02765: preprotein translocase subunit TatC [K03118]
- U370_02685: signal peptidase [K03100; EC 3.4.21.89]
